One subsystem of SRR9274767.asm1 (Gibbons-Lab/2021_microbiome_course_data), a genome-scale metabolic model of an organism or community that the file does not name: 5 reactions and 4 genes.
The model file names no subsystems; reactions are grouped by the subsystem or pathway that their identifiers have in BiGG, VMH, KEGG or MetaCyc, so a group may be only a fragment of its pathway.

1. Acyl-CoA dehydrogenase (butanoyl-CoA), EC 1.3.1.44, 1.3.1.9, 1.3.99.2
   Crotonoyl-CoA + H+ + NADH => Butanoyl-CoA + NAD+  (cytosol)
   Genes: k141_150_2

2. Acyl-CoA dehydrogenase (hexanoyl-CoA), EC 1.3.1.44
   H+ + Trans-Hex-2-enoyl-CoA + NADH <=> Hexanoyl-CoA (n-C6:0CoA) + NAD+  (cytosol)
   Genes: k141_150_2

3. Acyl-CoA dehydrogenase (octanoyl-CoA), EC 1.3.99.3
   NAD+ + Octanoyl-CoA (n-C8:0CoA) <=> H+ + NADH + Trans-Oct-2-enoyl-CoA  (cytosol)
   Genes: k141_150_2

4. Fatty acid  CoA ligase  tetradecanoate
   ATP + CoA + Tetradecanoate (n-C14:0) => AMP + Diphosphate + Tetradecanoyl-CoA (n-C14:0CoA)  (cytosol)
   Genes: k141_199_1 or k141_554_2 or k141_903_4

5. Acyl-CoA dehydrogenase (tetradecanoyl-CoA), EC 1.3.99.3
   NAD+ + Tetradecanoyl-CoA (n-C14:0CoA) <=> H+ + NADH + Trans-Tetradec-2-enoyl-CoA  (cytosol)
   Genes: k141_150_2

Genes: k141_150_2, k141_199_1, k141_554_2, k141_903_4

Subsystem: Fatty Acid Degradation